One subsystem of Path2Models BMID000000141687, a genome-scale metabolic model of Rubrobacter xylanophilus (strain DSM 9941 / NBRC 16129): 36 reactions and 47 genes.
The model assigns no subsystems; reactions are grouped by the KEGG pathway of their KEGG reaction, so a group may be only a fragment of its pathway. Arrows are two-way because the pipeline did not curate directions.

- H(+) + crotonoyl-CoA(4-) + FADH2 ⇌ H(+) + butanoyl-CoA + FAD in the intracellular. Butanoyl-CoA:oxygen 2-oxidoreductase (EC 1.3.3.6, 1.3.8.1, 1.3.8.7, 1.3.99.-, 1.3.99.2, 1.3.99.3), encoded by Rxyl_1707 or Rxyl_2278 or Rxyl_2418 or Rxyl_2735.
- CoA + 3-oxohexanoyl-CoA ⇌ acetyl-CoA(4-) + butanoyl-CoA in the intracellular. butanoyl-CoA:acetyl-CoA C-butanoyltransferase (EC 2.3.1.155, 2.3.1.16, 2.3.1.9), encoded by Rxyl_1582 or Rxyl_1842 or Rxyl_2389 or Rxyl_2530 or Rxyl_2056 or Rxyl_2360 or Rxyl_2454.
- CoA + 3-oxooctanoyl-CoA ⇌ acetyl-CoA(4-) + hexanoyl-CoA in the intracellular. Hexanoyl-CoA:acetyl-CoA C-acyltransferase (EC 2.3.1.155, 2.3.1.16, 2.3.1.9), encoded by Rxyl_2056 or Rxyl_2360 or Rxyl_2454.
- CoA + 3-oxodecanoyl-CoA ⇌ acetyl-CoA(4-) + octanoyl-CoA(4-) in the intracellular. Octanoyl-CoA:acetyl-CoA C-acyltransferase (EC 2.3.1.155, 2.3.1.16, 2.3.1.9), encoded by Rxyl_2056 or Rxyl_2360 or Rxyl_2454.
- CoA + 3-oxolauroyl-CoA ⇌ acetyl-CoA(4-) + decanoyl-CoA in the intracellular. Decanoyl-CoA:acetyl-CoA C-acyltransferase (EC 2.3.1.155, 2.3.1.16, 2.3.1.9), encoded by Rxyl_2056 or Rxyl_2360 or Rxyl_2454.
- CoA + 3-oxotetradecanoyl-CoA ⇌ acetyl-CoA(4-) + lauroyl-CoA(4-) in the intracellular. Lauroyl-CoA:acetyl-CoA C-acyltransferase (EC 2.3.1.155, 2.3.1.16, 2.3.1.9), encoded by Rxyl_2056 or Rxyl_2360 or Rxyl_2454.
- CoA + 3-oxopalmitoyl-CoA(4-) ⇌ acetyl-CoA(4-) + myristoyl-CoA(4-) in the intracellular. myristoyl-CoA:acetylCoA C-myristoyltransferase (EC 2.3.1.155, 2.3.1.16, 2.3.1.9), encoded by Rxyl_2056 or Rxyl_2360 or Rxyl_2454.
- CoA + acetoacetyl-CoA(4-) ⇌ 2 acetyl-CoA(4-) in the intracellular. Acetyl-CoA:acetyl-CoA C-acetyltransferase (EC 2.3.1.16, 2.3.1.9), encoded by Rxyl_1582 or Rxyl_1842 or Rxyl_2389 or Rxyl_2530.
- H(+) + myristoyl-CoA(4-) + FAD ⇌ H(+) + FADH2 + trans-tetradec-2-enoyl-CoA in the intracellular. Tetradecanoyl-CoA:(acceptor) 2,3-oxidoreductase (EC 1.3.3.6, 1.3.8.7, 1.3.8.8, 1.3.8.9, 1.3.99.-, 1.3.99.13, 1.3.99.3), encoded by Rxyl_2278 or Rxyl_2418 or Rxyl_2735.
- H2O + trans-tetradec-2-enoyl-CoA ⇌ (S)-3-hydroxytetradecanoyl-CoA in the intracellular. (S)-3-Hydroxytetradecanoyl-CoA hydro-lyase (EC 4.2.1.17, 4.2.1.74), encoded by Rxyl_2453.
- H(+) + NADH(2-) + 3-oxotetradecanoyl-CoA ⇌ (S)-3-hydroxytetradecanoyl-CoA + NAD(+) in the intracellular. (S)-3-Hydroxytetradecanoyl-CoA:NAD+ oxidoreductase (EC 1.1.1.211, 1.1.1.35), encoded by Rxyl_2057 or Rxyl_2453.
- H(+) + NADH(2-) + acetoacetyl-CoA(4-) ⇌ (S)-3-hydroxybutanoyl-CoA(4-) + NAD(+) in the intracellular. (S)-3-Hydroxybutanoyl-CoA:NAD+ oxidoreductase (EC 1.1.1.157, 1.1.1.211, 1.1.1.35), encoded by Rxyl_2057 or Rxyl_2453 or Rxyl_1761 or Rxyl_2336.
- H2O + crotonoyl-CoA(4-) ⇌ (S)-3-hydroxybutanoyl-CoA(4-) in the intracellular. (S)-3-Hydroxybutanoyl-CoA hydro-lyase (EC 4.2.1.-, 4.2.1.116, 4.2.1.17, 4.2.1.55), encoded by Rxyl_2453 or Rxyl_2368 or MetaCyc_GH8O_1902_MONOMER.
- (R)-3-hydroxybutanoyl-CoA(4-) ⇌ (S)-3-hydroxybutanoyl-CoA(4-) in the intracellular. (S)-3-Hydroxybutanoyl-CoA 3-epimerase (EC 5.1.2.3), encoded by Rxyl_2453.
- H(+) + NADH(2-) + 3-oxohexanoyl-CoA ⇌ (S)-3-hydroxyhexanoyl-CoA + NAD(+) in the intracellular. (S)-hydroxyhexanoyl-CoA:NAD+ oxidoreductase (EC 1.1.1.211, 1.1.1.35), encoded by Rxyl_2057 or Rxyl_2453.
- H2O + trans-hex-2-enoyl-CoA ⇌ (S)-3-hydroxyhexanoyl-CoA in the intracellular. (S)-Hydroxyhexanoyl-CoA hydro-lyase (EC 4.2.1.-, 4.2.1.17, 4.2.1.74), encoded by Rxyl_2453.
- H(+) + NADH(2-) + 3-oxooctanoyl-CoA ⇌ (S)-3-hydroxyoctanoyl-CoA + NAD(+) in the intracellular. (S)-hydroxyoctanoyl-CoA:NAD+ oxidoreductase (EC 1.1.1.211, 1.1.1.35), encoded by Rxyl_2057 or Rxyl_2453.
- H2O + trans-oct-2-enoyl-CoA ⇌ (S)-3-hydroxyoctanoyl-CoA in the intracellular. (S)-Hydroxyoctanoyl-CoA hydro-lyase (EC 4.2.1.17, 4.2.1.74), encoded by Rxyl_2453.
- H(+) + NADH(2-) + 3-oxodecanoyl-CoA ⇌ (S)-3-hydroxydecanoyl-CoA + NAD(+) in the intracellular. (S)-hydroxydecanoyl-CoA:NAD+ oxidoreductase (EC 1.1.1.211, 1.1.1.35), encoded by Rxyl_2057 or Rxyl_2453.
- H2O + trans-dec-2-enoyl-CoA ⇌ (S)-3-hydroxydecanoyl-CoA in the intracellular. (S)-Hydroxydecanoyl-CoA hydro-lyase (EC 4.2.1.17, 4.2.1.74), encoded by Rxyl_2453 or MetaCyc_GH8O_1902_MONOMER.
- H(+) + NADH(2-) + 3-oxolauroyl-CoA ⇌ (S)-3-hydroxylauroyl-CoA + NAD(+) in the intracellular. (S)-3-hydroxydodecanoyl-CoA:NAD+ oxidoreductase (EC 1.1.1.211, 1.1.1.35), encoded by Rxyl_2057 or Rxyl_2453.
- H2O + trans-dodec-2-enoyl-CoA(4-) ⇌ (S)-3-hydroxylauroyl-CoA in the intracellular. (S)-3-Hydroxydodecanoyl-CoA hydro-lyase (EC 4.2.1.17, 4.2.1.74), encoded by Rxyl_2453.
- H(+) + NADH(2-) + aldehyde ⇌ NAD(+) + a primary alcohol in the intracellular. primary_alcohol:NAD+ oxidoreductase (EC 1.1.1.1, 1.1.1.71), encoded by Rxyl_0056 or Rxyl_1958 or Rxyl_3153 or MetaCyc_GH8O_210_MONOMER or MetaCyc_GH8O_258_MONOMER or MetaCyc_GH8O_699_MONOMER or MetaCyc_GH8O_947_MONOMER or MetaCyc_GH8O_953_MONOMER or MetaCyc_GH8O_1591_MONOMER or MetaCyc_GH8O_1792_MONOMER or MetaCyc_GH8O_2100_MONOMER or MetaCyc_GH8O_2150_MONOMER or MetaCyc_GH8O_2429_MONOMER or MetaCyc_GH8O_2449_MONOMER or MetaCyc_GH8O_2633_MONOMER or MetaCyc_GH8O_3215_MONOMER.
- H2O + aldehyde + NAD(+) ⇌ 2 H(+) + NADH(2-) + fatty acid anion in the intracellular. Aldehyde:NAD+ oxidoreductase (EC 1.2.1.3, 1.2.1.5), encoded by Rxyl_0544 or Rxyl_2925 or MetaCyc_GH8O_914_MONOMER or MetaCyc_GH8O_2303_MONOMER or MetaCyc_GH8O_2979_MONOMER or MetaCyc_GH8O_549_MONOMER.
- H2O + aldehyde + an oxidized electron acceptor ⇌ H(+) + AH2 + fatty acid anion in the intracellular. aldehyde:acceptor oxidoreductase (EC 1.2.99.3, 1.2.99.6, 1.2.99.7), encoded by MetaCyc_GH8O_1590_MONOMER.
- H(+) + NADH(2-) + 3-oxopalmitoyl-CoA(4-) ⇌ NAD(+) + (S)-3-hydroxypalmitoyl-CoA in the intracellular. (S)-3-Hydroxyhexadecanoyl-CoA:NAD+ oxidoreductase (EC 1.1.1.211, 1.1.1.35), encoded by Rxyl_2057 or Rxyl_2453.
- H2O + (E)-hexadec-2-enoyl-CoA ⇌ (S)-3-hydroxypalmitoyl-CoA in the intracellular. (S)-3-Hydroxyhexadecanoyl-CoA hydro-lyase (EC 4.2.1.17, 4.2.1.74), encoded by Rxyl_2453.
- H(+) + 2 a reduced rubredoxin + NAD(+) ⇌ NADH(2-) + 2 an oxidized rubredoxin in the intracellular. rubredoxin:NAD+ oxidoreductase (EC 1.18.1.1, 1.18.1.3, 1.18.1.4), encoded by Rxyl_2822.
- H(+) + lauroyl-CoA(4-) + FAD ⇌ H(+) + FADH2 + trans-dodec-2-enoyl-CoA(4-) in the intracellular. Lauroyl-CoA:(acceptor) 2,3-oxidoreductase (EC 1.3.3.6, 1.3.8.7, 1.3.8.8, 1.3.99.-, 1.3.99.13, 1.3.99.3), encoded by Rxyl_2278 or Rxyl_2418 or Rxyl_2735.
- H(+) + FADH2 + trans-dec-2-enoyl-CoA ⇌ H(+) + decanoyl-CoA + FAD in the intracellular. Decanoyl-CoA:(acceptor) 2,3-oxidoreductase (EC 1.3.3.6, 1.3.8.7, 1.3.8.8, 1.3.99.-, 1.3.99.13, 1.3.99.3), encoded by Rxyl_2278 or Rxyl_2418 or Rxyl_2735.
- H(+) + octanoyl-CoA(4-) + FAD ⇌ H(+) + FADH2 + trans-oct-2-enoyl-CoA in the intracellular. Octanoyl-CoA:oxygen 2-oxidoreductase (EC 1.3.3.6, 1.3.8.7, 1.3.8.8, 1.3.99.-, 1.3.99.13, 1.3.99.3), encoded by Rxyl_2278 or Rxyl_2418 or Rxyl_2735.
- H(+) + FADH2 + trans-hex-2-enoyl-CoA ⇌ H(+) + hexanoyl-CoA + FAD in the intracellular. Hexanoyl-CoA:(acceptor) 2,3-oxidoreductase (EC 1.3.3.6, 1.3.8.1, 1.3.8.7, 1.3.8.8, 1.3.99.-, 1.3.99.13, 1.3.99.2, 1.3.99.3), encoded by Rxyl_1707 or Rxyl_2278 or Rxyl_2418 or Rxyl_2735.
- trans,cis-Lauro-2,6-dienoyl-CoA ⇌ cis,cis-3,6-Dodecadienoyl-CoA in the intracellular. cis,cis-3,6-Dodecadienoyl-CoA delta3-cis-delta2-trans-isomerase (EC 5.3.3.8), encoded by Rxyl_2453.
- H(+) + CO(2) + crotonoyl-CoA(4-) + FADH2 ⇌ 2 H(+) + glutaryl-CoA(5-) + FAD in the intracellular. Glutaryl-CoA:(acceptor) 2,3-oxidoreductase (decarboxylating) (EC 1.3.8.6, 1.3.99.7), encoded by Rxyl_1746 or Rxyl_2061.
- H(+) + palmitoyl-CoA + FAD ⇌ H(+) + FADH2 + (E)-hexadec-2-enoyl-CoA in the intracellular. Palmitoyl-CoA:oxygen 2-oxidoreductase (EC 1.3.3.6, 1.3.8.7, 1.3.8.8, 1.3.8.9, 1.3.99.-, 1.3.99.13, 1.3.99.3), encoded by Rxyl_2278 or Rxyl_2418 or Rxyl_2735.
- diphosphate(3-) + AMP + palmitoyl-CoA ⇌ palmitate + CoA + ATP in the intracellular. Palmitate:CoA ligase (AMP-forming) (EC 6.2.1.12, 6.2.1.3), encoded by Rxyl_1738 or Rxyl_2060 or Rxyl_2382 or Rxyl_2458.

Genes: Rxyl_1707, Rxyl_2278, Rxyl_2418, Rxyl_2735, Rxyl_2057, Rxyl_2453, Rxyl_1761, Rxyl_2336, Rxyl_2368, MetaCyc_GH8O_1902_MONOMER, Rxyl_1582, Rxyl_1842, Rxyl_2389, Rxyl_2530, Rxyl_2056, Rxyl_2360, Rxyl_2454, Rxyl_0056, Rxyl_1958, Rxyl_3153, MetaCyc_GH8O_210_MONOMER, MetaCyc_GH8O_258_MONOMER, MetaCyc_GH8O_699_MONOMER, MetaCyc_GH8O_947_MONOMER, MetaCyc_GH8O_953_MONOMER, MetaCyc_GH8O_1591_MONOMER, MetaCyc_GH8O_1792_MONOMER, MetaCyc_GH8O_2100_MONOMER, MetaCyc_GH8O_2150_MONOMER, MetaCyc_GH8O_2429_MONOMER, MetaCyc_GH8O_2449_MONOMER, MetaCyc_GH8O_2633_MONOMER, MetaCyc_GH8O_3215_MONOMER, Rxyl_1746, Rxyl_2061, Rxyl_0544, Rxyl_2925, MetaCyc_GH8O_914_MONOMER, MetaCyc_GH8O_2303_MONOMER, MetaCyc_GH8O_2979_MONOMER, MetaCyc_GH8O_549_MONOMER, Rxyl_1738, Rxyl_2060, Rxyl_2382, Rxyl_2458, Rxyl_2822, MetaCyc_GH8O_1590_MONOMER

Subsystem: Fatty acid degradation